Selenoamino acid metabolism in an organism or community that the file does not name
Subsystem of SRR9206497.asm1 (Gibbons-Lab/2021_microbiome_course_data), a genome-scale metabolic model of an organism or community that the file does not name. It holds 4 reactions and 5 genes.
The model file names no subsystems; reactions are grouped by the subsystem or pathway that their identifiers have in BiGG, VMH, KEGG or MetaCyc, so a group may be only a fragment of its pathway.

1. Selenate adenylyltransferase (SELADT), EC 2.7.7.4
   ATP + H+ + Selenate -> Adenylylselenate + Diphosphate  (cytosol)
   Genes: k141_110_9 or (k141_110_10 and k141_110_11)

2. Adenylyl-selenate kinase (ADSELK), EC 2.7.1.25
   Adenylylselenate + ATP -> 3'-Phosphoadenylylselenate + ADP + H+  (cytosol)
   Genes: k141_110_9 or (k141_110_10 and k141_110_11)

3. O3-Acetyl-L-serine acetate-lyase (adding hydrogen sulfide), cytosol (ACSERL), EC 2.5.1.47
   O-Acetyl-L-serine + Selenide -> Acetate + Selenocysteine  (cytosol)
   Genes: k141_60_7

4. Selenocysteine lyase (nadph) (SELCYSLY3)
   NADPH + Selenocysteine -> L-Alanine + NADP+ + Selenide  (cytosol)
   Genes: k141_69_24

Genes: k141_60_7, k141_110_9, k141_110_10, k141_110_11, k141_69_24